Methionine Biosynthesis in Corynebacterium glutamicum ATCC 13032
Subsystem of Corynebacterium_glutamicum_ATCC_13032_SEED_model (yw595/SEED), a genome-scale metabolic model of Corynebacterium glutamicum ATCC 13032. It holds 20 reactions and 17 genes.

- NAD + 5-Methyltetrahydrofolate <-> NADH + H+ + 5-10-Methylenetetrahydrofolate in the cytosol. 5-methyltetrahydrofolate:NAD+ oxidoreductase (EC 1.5.1.20), encoded by peg.1979.
- NADP + 5-Methyltetrahydrofolate <-> NADPH + H+ + 5-10-Methylenetetrahydrofolate in the cytosol. 5-methyltetrahydrofolate:NADP+ oxidoreductase (EC 1.5.1.20), encoded by peg.1979.
- H2O + S-Adenosyl-homocysteine <-> Homocysteine + Adenosine in the cytosol. S-Adenosyl-L-homocysteine hydrolase (EC 3.3.1.1), encoded by peg.610.
- H2S2O3 + O-Acetyl-L-homoserine + trdrd <-> Acetate + Sulfite + Homocysteine + trdox in the cytosol. O-Acetyl-L-homoserine acetate-lyase (adding methanethiol) (EC 2.5.1.49), encoded by peg.754.
- L-Cysteine + O-Acetyl-L-homoserine <-> Acetate + Cystathionine in the cytosol. O-Acetyl-L-homoserine succinate-lyase (adding cysteine) (EC 2.5.1.49), encoded by (peg.1869) or (peg.2513).
- H2S2O3 + O-Acetyl-L-serine + trdrd <-> Acetate + Sulfite + L-Cysteine + trdox in the cytosol. cysteine synthase (Thiosulfate) (EC 4.2.99.8), encoded by (peg.1403) or (peg.1850).
- Succinate + Cystathionine <-> L-Cysteine + O-Succinyl-L-homoserine in the cytosol. O-Succinyl-L-homoserine succinate-lyase (adding cysteine) (EC 4.2.99.9), encoded by (peg.1869) or (peg.2513).
- H2O + O-Succinyl-L-homoserine -> NH3 + Succinate + H+ + 2-Oxobutyrate in the cytosol. O-Succinyl-L-homoserine succinate-lyase (adding cysteine) (EC 2.5.1.48), encoded by (peg.1869) or (peg.2513).
- H2S + O-Succinyl-L-homoserine <-> Succinate + H+ + Homocysteine in the cytosol. O-Succinyl-L-homoserine succinate-lyase (adding cysteine) (EC 2.5.1.48), encoded by peg.754.
- Homocysteine + 5-Methyltetrahydrofolate <-> L-Methionine + Tetrahydrofolate in the cytosol. 5-Methyltetrahydrofolate:L-homocysteine S-methyltransferase (EC 2.1.1.14), encoded by peg.1907.
- Homocysteine + 5-Methyltetrahydropteroyltri-L-glutamate <-> L-Methionine + Tetrahydropteroyltri-L-glutamate in the cytosol. 5-Methyltetrahydropteroyltri-L-glutamate:L-homocysteine (EC 2.1.1.14), encoded by peg.1095.
- H2O + ATP + L-Methionine -> Phosphate + PPi + S-Adenosyl-L-methionine in the cytosol. ATP:L-methione S-adenosyltransferase (EC 2.5.1.6), encoded by peg.2165.
- H2O + Cystathionine -> NH3 + Pyruvate + Homocysteine in the cytosol. Cystathionine L-homocysteine-lyase (deaminating) (EC 4.4.1.8), encoded by peg.2242.
- NADP + L-Homoserine <-> NADPH + H+ + L-Aspartate4-semialdehyde in the cytosol. L-Homoserine:NADP+ oxidoreductase (EC 1.1.1.3), encoded by peg.1137.
- Acetyl-CoA + L-Serine -> CoA + O-Acetyl-L-serine in the cytosol. serine O-acetyltransferase (EC 2.3.1.30), encoded by peg.1404.
- H2S + O-Acetyl-L-serine -> Acetate + H+ + L-Cysteine in the cytosol. O3-Acetyl-L-serine acetate-lyase (adding hydrogen sulfide) (EC 2.5.1.65), encoded by (peg.1403) or (peg.1850).
- ATP + L-Homoserine <-> ADP + O-Phospho-L-homoserine in the cytosol. ATP:L-homoserine O-phosphotransferase (EC 2.7.1.39), encoded by peg.1138.
- H2O + S-Adenosyl-homocysteine <-> Adenine + S-Ribosylhomocysteine in the cytosol. S-Adenosyl-L-homocysteine homocysteinylribohydrolase (EC 3.2.2.9), encoded by peg.1885.
- Acetyl-CoA + L-Homoserine -> CoA + O-Acetyl-L-homoserine in the cytosol. Acetyl-CoA:L-homoserine O-acetyltransferase (EC 2.3.1.31), encoded by (peg.774) or (peg.889).
- H2S + O-Acetyl-L-homoserine -> Acetate + H+ + Homocysteine in the cytosol. O-Acetyl-L-homoserine acetate-lyase (adding methanethiol) (EC 2.5.1.49), encoded by peg.754.

Genes: peg.754, peg.1979, peg.610, peg.1907, peg.1095, peg.1137, peg.1869, peg.2513, peg.1404, peg.1403, peg.1850, peg.1138, peg.2242, peg.1885, peg.774, peg.889, peg.2165